Pathway: Thiamine metabolism - Staphylococcus aureus subsp. aureus ST228/16125 (MRSA)
KEGG pathway sauw00730
Organism: Staphylococcus aureus subsp. aureus ST228/16125 (MRSA) (Prokaryotes > Bacteria > Bacilli > Staphylococcus)
Projected from a reference pathway through KEGG orthologs, so not all of it need apply to this organism.
Class: Metabolism > Metabolism of cofactors and vitamins

[Thiamine salvage pathway, HMP/HET => TMP (module M00899, complete in this genome)]
Step 1: 5-(2-Hydroxyethyl)-4-methylthiazole => 4-Methyl-5-(2-phosphooxyethyl)thiazole. ATP + 5-(2-Hydroxyethyl)-4-methylthiazole <=> ADP + 4-Methyl-5-(2-phosphooxyethyl)thiazole (R04448, EC 2.7.1.50). Catalysed by hydroxyethylthiazole kinase: thiM (SAI5S5_1015360).
Step 2: New starting compound: 4-Amino-5-hydroxymethyl-2-methylpyrimidine => 4-Amino-2-methyl-5-(phosphooxymethyl)pyrimidine. ATP + 4-Amino-5-hydroxymethyl-2-methylpyrimidine <=> ADP + 4-Amino-2-methyl-5-(phosphooxymethyl)pyrimidine (R03471, EC 2.7.1.49). Catalysed by hydroxymethylpyrimidine/phosphomethylpyrimidine kinase: thiD (SAI5S5_1015370).
Step 3: 4-Amino-2-methyl-5-(phosphooxymethyl)pyrimidine => 4-Amino-5-hydroxymethyl-2-methylpyrimidine diphosphate. ATP + 4-Amino-2-methyl-5-(phosphooxymethyl)pyrimidine <=> ADP + 4-Amino-5-hydroxymethyl-2-methylpyrimidine diphosphate (R04509, EC 2.7.4.7). Catalysed by hydroxymethylpyrimidine/phosphomethylpyrimidine kinase: thiD.
Step 4: 4-Amino-5-hydroxymethyl-2-methylpyrimidine diphosphate + 4-Methyl-5-(2-phosphooxyethyl)thiazole => Thiamin monophosphate. 4-Amino-5-hydroxymethyl-2-methylpyrimidine diphosphate + 4-Methyl-5-(2-phosphooxyethyl)thiazole <=> Diphosphate + Thiamin monophosphate (R03223, EC 2.5.1.3). Catalysed by thiamine-phosphate pyrophosphorylase: thiE (SAI5S5_1015350).

[Further reactions]
Adenylyl-[sulfur-carrier protein] => Thiocarboxy-[sulfur-carrier protein]. [Enzyme]-S-sulfanylcysteine + Adenylyl-[sulfur-carrier protein] + Reduced acceptor <=> AMP + Thiocarboxy-[sulfur-carrier protein] + [Enzyme]-cysteine + Acceptor (R07461, EC 2.8.1.4). Catalysed by tRNA uracil 4-sulfurtransferase: thiI (SAI5S5_1012500).
4-Amino-5-hydroxymethyl-2-methylpyrimidine diphosphate + 2-(2-Carboxy-4-methylthiazol-5-yl)ethyl phosphate => Thiamin monophosphate. 4-Amino-5-hydroxymethyl-2-methylpyrimidine diphosphate + 2-(2-Carboxy-4-methylthiazol-5-yl)ethyl phosphate <=> Thiamin monophosphate + Diphosphate + CO2 (R10712, EC 2.5.1.3). Catalysed by thiamine-phosphate pyrophosphorylase: thiE.
Thiamin monophosphate => Thiamine. Thiamin monophosphate + H2O <=> Thiamine + Orthophosphate (R02135, EC 3.1.3.1, 3.1.3.100). Catalysed by alkaline phosphatase: phoB (SAI5S5_1019580); ribosome biogenesis GTPase / thiamine phosphate phosphatase: SAI5S5_1008670.
Thiamine => Thiamin diphosphate. ATP + Thiamine <=> AMP + Thiamin diphosphate (R00619, EC 2.7.6.2). Catalysed by thiamine pyrophosphokinase: SAI5S5_1008690.
Thiamin diphosphate => Thiamin monophosphate. Thiamin diphosphate + H2O <=> Thiamin monophosphate + Orthophosphate (R00615, EC 3.6.1.-). Catalysed by ribosome biogenesis GTPase / thiamine phosphate phosphatase: SAI5S5_1008670.
Thiamin diphosphate => Thiamin triphosphate. Thiamin diphosphate + ADP <=> Thiamin triphosphate + AMP (R11319, EC 2.7.4.3). Catalysed by adenylate kinase: adk (SAI5S5_1016480).
Thiamine => 4-Amino-5-hydroxymethyl-2-methylpyrimidine + 5-(2-Hydroxyethyl)-4-methylthiazole. Thiamine + H2O <=> 4-Amino-5-hydroxymethyl-2-methylpyrimidine + 5-(2-Hydroxyethyl)-4-methylthiazole + H+ (R02133, EC 3.5.99.2). Catalysed by thiaminase (transcriptional activator TenA): SAI5S5_1015380.
4-Amino-5-aminomethyl-2-methylpyrimidine => 4-Amino-5-hydroxymethyl-2-methylpyrimidine. 4-Amino-5-aminomethyl-2-methylpyrimidine + H2O <=> 4-Amino-5-hydroxymethyl-2-methylpyrimidine + Ammonia (R09993, EC 3.5.99.2). Catalysed by thiaminase (transcriptional activator TenA): SAI5S5_1015380.
[Enzyme]-cysteine + L-Cysteine => [Enzyme]-S-sulfanylcysteine. [Enzyme]-cysteine + L-Cysteine <=> [Enzyme]-S-sulfanylcysteine + L-Alanine (R07460, EC 2.8.1.7). Catalysed by cysteine desulfurase: SAI5S5_1011760, SAI5S5_1012510.

[Modules complete in this genome]
Thiamine salvage pathway, HMP/HET => TMP (M00899)
